Tyrosine metabolism in Hahella chejuensis (strain KCTC 2396)
Subsystem of Path2Models BMID000000141865, a genome-scale metabolic model of Hahella chejuensis (strain KCTC 2396). It holds 17 reactions and 26 genes.
The model assigns no subsystems; reactions are grouped by the KEGG pathway of their KEGG reaction, so a group may be only a fragment of its pathway. Arrows are two-way because the pipeline did not curate directions.

1. 3-Maleylpyruvate cis-trans-isomerase, EC 5.2.1.2, 5.2.1.4
   3-maleylpyruvate ⇌ 3-fumarylpyruvate  (intracellular)
   Genes: HCH_00952

2. Homogentisate:oxygen 1,2-oxidoreductase (decyclizing), EC 1.13.11.5
   H(+) + 4-maleylacetoacetate ⇌ homogentisate + dioxygen  (intracellular)
   Genes: HCH_00954 or MetaCyc_GHAL_920_MONOMER

3. 4-Hydroxyphenylpyruvate:oxygen oxidoreductase (hydroxylating,decarboxylating), EC 1.13.11.27
   CO(2) + homogentisate ⇌ 3-(4-hydroxyphenyl)pyruvate + dioxygen  (intracellular)
   Genes: HCH_00955 or MetaCyc_GHAL_921_MONOMER

4. L-tyrosine:2-oxoglutarate aminotransferase, EC 2.6.1.1, 2.6.1.5, 2.6.1.57, 2.6.1.9
   2-oxoglutarate + L-tyrosine zwitterion ⇌ 3-(4-hydroxyphenyl)pyruvate + L-glutamate  (intracellular)
   Genes: HCH_02799 or HCH_04972 or HCH_05304 or MetaCyc_GHAL_2688_MONOMER

5. L-Tyrosine:oxygen oxidoreductase (deaminating), EC 1.4.3.2
   H(+) + H2O + dioxygen + L-tyrosine zwitterion ⇌ H(+) + NH4(+) + 3-(4-hydroxyphenyl)pyruvate + hydrogen peroxide  (intracellular)
   Genes: HCH_02799 or HCH_04972 or HCH_05304

6. L-tyrosine:pyruvate aminotransferase, EC 2.6.1.58
   pyruvate + L-tyrosine zwitterion ⇌ 3-(4-hydroxyphenyl)pyruvate + L-alanine zwitterion  (intracellular)
   Genes: HCH_02799 or HCH_04972 or HCH_05304

7. 5-Carboxymethyl-2-hydroxymuconate delta2,delta4-2-oxo,delta3-isomerase, EC 5.3.3.10
   (3E)-5-oxopent-3-ene-1,2,5-tricarboxylate ⇌ 5-Carboxy-2-oxohept-3-enedioate  (intracellular)
   Genes: HCH_03011

8. Succinate-semialdehyde:NADP+ oxidoreductase, EC 1.2.1.16, 1.2.1.79
   2 H(+) + succinate(2-) + NADPH ⇌ 4-oxobutanoate + H2O + NADP(+)  (intracellular)
   Genes: MetaCyc_GHAL_821_MONOMER

9. 4-hydroxy-2-oxo-heptandioate succinate semialdehyde-lyase (pyruvate-forming), EC 4.1.2.-, 4.1.2.n4
   4-oxobutanoate + pyruvate ⇌ 4-hydroxy-2-ketopimelate  (intracellular)
   Genes: MetaCyc_GHAL_3549_MONOMER

10. Succinate-semialdehyde:NAD+ oxidoreductase, EC 1.2.1.16, 1.2.1.24
   2 H(+) + NADH(2-) + succinate(2-) ⇌ 4-oxobutanoate + H2O + NAD(+)  (intracellular)
   Genes: MetaCyc_GHAL_821_MONOMER

11. 3,4-dihydroxyphenylethyleneglycol:NAD+ oxidoreductase, EC 1.1.1.1
   3,4-dihydroxyphenylethyleneglycol + NAD(+) ⇌ H(+) + NADH(2-) + 3,4-dihydroxymandelaldehyde  (intracellular)
   Genes: HCH_01446 or HCH_05054 or MetaCyc_GHAL_4868_MONOMER or MetaCyc_GHAL_6120_MONOMER

12. 3,4-Dihydroxymandelaldehyde:NAD+ oxidoreductase, EC 1.2.1.3, 1.2.1.5
   H(+) + H(+) + NADH(2-) + 3,4-dihydroxymandelate ⇌ 3,4-dihydroxymandelaldehyde + H2O + NAD(+)  (intracellular)
   Genes: MetaCyc_GHAL_705_MONOMER or MetaCyc_GHAL_974_MONOMER or MetaCyc_GHAL_1428_MONOMER or MetaCyc_GHAL_1780_MONOMER or MetaCyc_GHAL_2106_MONOMER or MetaCyc_GHAL_3037_MONOMER or MetaCyc_GHAL_6093_MONOMER or MetaCyc_GHAL_6121_MONOMER

13. 3,4-Dihydroxyphenylacetaldehyde:NAD+ oxidoreductase, EC 1.2.1.29, 1.2.1.3, 1.2.1.5
   2 H(+) + NADH(2-) + (3,4-dihydroxyphenyl)acetate ⇌ 3,4-dihydroxyphenylacetaldehyde + H2O + NAD(+)  (intracellular)
   Genes: MetaCyc_GHAL_705_MONOMER or MetaCyc_GHAL_974_MONOMER or MetaCyc_GHAL_1428_MONOMER or MetaCyc_GHAL_1780_MONOMER or MetaCyc_GHAL_2106_MONOMER or MetaCyc_GHAL_3037_MONOMER or MetaCyc_GHAL_6093_MONOMER or MetaCyc_GHAL_6121_MONOMER

14. 3-Methoxy-4-hydroxyphenylglycolaldehyde:NAD+ oxidoreductase, EC 1.2.1.3, 1.2.1.5
   2 H(+) + NADH(2-) + vanillylmandelate ⇌ 3-methoxy-4-hydroxyphenylglycolaldehyde + H2O + NAD(+)  (intracellular)
   Genes: MetaCyc_GHAL_705_MONOMER or MetaCyc_GHAL_974_MONOMER or MetaCyc_GHAL_1428_MONOMER or MetaCyc_GHAL_1780_MONOMER or MetaCyc_GHAL_2106_MONOMER or MetaCyc_GHAL_3037_MONOMER or MetaCyc_GHAL_6093_MONOMER or MetaCyc_GHAL_6121_MONOMER

15. 4-Hydroxyphenylethanol:NAD+ oxidoreductase, EC 1.1.1.1, 1.1.1.90
   H(+) + NADH(2-) + (4-hydroxyphenyl)acetaldehyde ⇌ 2-(4-hydroxyphenyl)ethanol + NAD(+)  (intracellular)
   Genes: MetaCyc_GHAL_4868_MONOMER or MetaCyc_GHAL_6120_MONOMER

16. 4-Maleylacetoacetate cis-trans-isomerase, EC 5.2.1.2
   4-maleylacetoacetate ⇌ 4-fumarylacetoacetate(2-)  (intracellular)
   Genes: MetaCyc_GHAL_918_MONOMER

17. 4-fumarylacetoacetate fumarylhydrolase, EC 3.7.1.2
   H2O + 4-fumarylacetoacetate(2-) ⇌ H(+) + acetoacetate + fumarate(2-)  (intracellular)
   Genes: HCH_00953